One subsystem of KBase model GCF_000143085.1, a genome-scale metabolic model of Nitrosococcus watsonii C-113: 3 reactions and 4 genes.
The model file names no subsystems; reactions are grouped by the subsystem or pathway that their identifiers have in BiGG, VMH, KEGG or MetaCyc, so a group may be only a fragment of its pathway.

1. 6-Carboxyhexanoyl-CoA:L-alanine C-carboxyhexanoyltransferase (decarboxylating), EC 2.3.1.47
   L-Alanine + H+ + Pimeloyl-CoA → CoA + CO2 + 8-Amino-7-oxononanoate  (cytosol)
   Genes: NWAT_RS01595 and NWAT_RS04870

2. S-Adenosyl-L-methionine:8-amino-7-oxononanoate aminotransferase, EC 2.6.1.62
   S-Adenosyl-L-methionine + 8-Amino-7-oxononanoate ⇌ 7-8-Diaminononanoate + S-Adenosyl-4-methylthio-2-oxobutanoate  (cytosol)
   Genes: NWAT_RS00520

3. 7,8-Diaminononanoate:carbon-dioxide cyclo-ligase, EC 6.3.3.3
   ATP + CO2 + 7-8-Diaminononanoate → ADP + Phosphate + 3 H+ + Dethiobiotin  (cytosol)
   Genes: NWAT_RS04885

Genes: NWAT_RS00520, NWAT_RS04885, NWAT_RS01595, NWAT_RS04870

Subsystem: Biotin metabolism